suberin monomers biosynthesis in an organism or community that the file does not name
Subsystem of R_gnavus (DriesClose/Validation-PaRMMoSaHN), a genome-scale metabolic model of an organism or community that the file does not name. It holds 49 reactions and 1 gene.

1. Butanoate:CoA ligase (AMP-forming) (rxn00873_c0), EC 6.2.1.3
   ATP + CoA + Butyrate → PPi + H+ + AMP + Butyryl-CoA  (cytosol)

2. S-Adenosyl-L-methionine:caffeoyl-CoA 3-O-methyltransferase (rxn01426_c0), EC 2.1.1.104
   S-Adenosyl-L-methionine + Caffeoyl-CoA ⇌ H+ + S-Adenosyl-homocysteine + Feruloyl-CoA  (cytosol)
   Genes: BPNJPA_11815

3. S-adenosyl-L-methionine:caffeoyl-CoA 3-O-methyltransferase (rxn04432_c0), EC 2.1.1.104
   S-Adenosyl-L-methionine + 5-Hydroxyferuloyl-CoA ⇌ 2 H+ + S-Adenosyl-homocysteine + Sinapoyl-CoA  (cytosol)
   Genes: BPNJPA_11815

4. FACOAL140(ISO) (rxn05247_c0), EC 6.2.1.3
   ATP + CoA + fa1 → PPi + AMP + fa1coa  (cytosol)

5. FACOAL150(anteiso) (rxn05248_c0), EC 6.2.1.3
   ATP + CoA + fa4 → PPi + AMP + fa4coa  (cytosol)

6. FACOAL150(ISO) (rxn05249_c0), EC 6.2.1.3
   ATP + CoA + fa3 → PPi + AMP + fa3coa  (cytosol)

7. FACOAL160(ISO) (rxn05250_c0), EC 6.2.1.3
   ATP + CoA + fa6 → PPi + AMP + fa6coa  (cytosol)

8. FACOAL170(anteiso) (rxn05251_c0), EC 6.2.1.3
   ATP + CoA + fa12 → PPi + AMP + fa12coa  (cytosol)

9. FACOAL170(ISO) (rxn05252_c0), EC 6.2.1.3
   ATP + CoA + fa11 → PPi + AMP + fa11coa  (cytosol)

10. fatty-acid-CoA ligase (decanoate transport via vectoral Co-A coupling) (rxn08448_c0), EC 6.2.1.3
   ATP [cytosol] + CoA [cytosol] + H+ [extracellular space] + Decanoate [extracellular space] → PPi [cytosol] + 2 H+ [cytosol] + AMP [cytosol] + Decanoyl-CoA [cytosol]

11. decanoyl-CoA hydrolase (rxn08439_c0), EC 3.1.2.2
   H2O + Decanoyl-CoA → H+ + CoA + Decanoate  (cytosol)

12. fatty-acid--CoA ligase (decanoate), peroxisomal (rxn09453_c0), EC 6.2.1.3
   ATP + CoA + Decanoate → PPi + H+ + AMP + Decanoyl-CoA  (cytosol)

13. fatty-acid-CoA ligase (dodecanoate transport via vectoral Co-A coupling) (rxn08449_c0), EC 6.2.1.3
   ATP [cytosol] + CoA [cytosol] + H+ [extracellular space] + ddca [extracellular space] → PPi [cytosol] + 2 H+ [cytosol] + AMP [cytosol] + Lauroyl-CoA [cytosol]

14. lauroyl-CoA hydrolase (rxn08440_c0), EC 3.1.2.2
   H2O + Lauroyl-CoA → H+ + CoA + ddca  (cytosol)

15. acyl-coenzyme A ligase (rxn09452_c0), EC 6.2.1.3
   ATP + CoA + ddca → PPi + H+ + AMP + Lauroyl-CoA  (cytosol)

16. fatty-acid-CoA ligase (tetradecanoate transport via vectoral Co-A coupling) (rxn08450_c0), EC 6.2.1.3
   ATP [cytosol] + CoA [cytosol] + H+ [extracellular space] + Myristic acid [extracellular space] → PPi [cytosol] + 2 H+ [cytosol] + AMP [cytosol] + Myristoyl-CoA [cytosol]

17. myristoyl-CoA hydrolase (rxn08441_c0), EC 3.1.2.2
   H2O + Myristoyl-CoA → H+ + CoA + Myristic acid  (cytosol)

18. acyl-coenzyme A ligase (rxn05736_c0), EC 6.2.1.3
   ATP + CoA + Myristic acid → PPi + H+ + AMP + Myristoyl-CoA  (cytosol)

19. fatty-acid-CoA ligase (tetradecenoate transport via vectoral Co-A coupling) (rxn08451_c0), EC 6.2.1.3
   ATP [cytosol] + CoA [cytosol] + H+ [extracellular space] + tetradecenoate [extracellular space] → PPi [cytosol] + H+ [cytosol] + AMP [cytosol] + Tetradecenoyl-CoA [cytosol]

20. fatty-acid-CoA ligase (hexadecanoate transport via vectoral Co-A coupling) (rxn08452_c0), EC 6.2.1.3
   ATP [cytosol] + CoA [cytosol] + H+ [extracellular space] + Palmitate [extracellular space] → PPi [cytosol] + 2 H+ [cytosol] + AMP [cytosol] + Palmitoyl-CoA [cytosol]

21. Palmitoyl-CoA hydrolase (rxn00943_c0), EC 3.1.2.2
   H2O + Palmitoyl-CoA → H+ + CoA + Palmitate  (cytosol)

22. Palmitate:CoA ligase (AMP-forming) (rxn00947_c0), EC 6.2.1.3
   ATP + CoA + Palmitate → PPi + H+ + AMP + Palmitoyl-CoA  (cytosol)

23. fatty-acid-CoA ligase (hexadecenoate transport via vectoral Co-A coupling) (rxn08453_c0), EC 6.2.1.3
   ATP [cytosol] + CoA [cytosol] + H+ [extracellular space] + hexadecenoate [extracellular space] → PPi [cytosol] + H+ [cytosol] + AMP [cytosol] + Hexadecenoyl-CoA [cytosol]

24. fatty-acid-CoA ligase (octadecanoate transport via vectoral Co-A coupling) (rxn08454_c0), EC 6.2.1.3
   ATP [cytosol] + CoA [cytosol] + H+ [extracellular space] + ocdca [extracellular space] → PPi [cytosol] + 2 H+ [cytosol] + AMP [cytosol] + strcoa [cytosol]

25. Stearoyl-CoA hydrolase (rxn08444_c0), EC 3.1.2.2
   H2O + strcoa → H+ + CoA + ocdca  (cytosol)

26. acyl-coenzyme A ligase (rxn09449_c0), EC 6.2.1.3
   ATP + CoA + ocdca → PPi + H+ + AMP + strcoa  (cytosol)

27. fatty-acid-CoA ligase (octadecenoate transport via vectoral Co-A coupling) (rxn08455_c0), EC 6.2.1.3
   ATP [cytosol] + CoA [cytosol] + H+ [extracellular space] + octadecenoate [extracellular space] → PPi [cytosol] + H+ [cytosol] + AMP [cytosol] + Octadecenoyl-CoA [cytosol]

28. fatty-acid-CoA ligase (hexanoate transport via vectoral Co-A coupling) (rxn08456_c0), EC 6.2.1.3
   ATP [cytosol] + CoA [cytosol] + H+ [extracellular space] + Hexanoate [extracellular space] → PPi [cytosol] + 2 H+ [cytosol] + AMP [cytosol] + Hexanoyl-CoA [cytosol]

29. fatty-acid-CoA ligase (octanoate transport via vectoral Co-A coupling) (rxn08457_c0), EC 6.2.1.3
   ATP [cytosol] + CoA [cytosol] + H+ [extracellular space] + octanoate [extracellular space] → PPi [cytosol] + 2 H+ [cytosol] + AMP [cytosol] + Octanoyl-CoA [cytosol]

30. octanoyl-CoA ligase (rxn09444_c0), EC 6.2.1.3
   ATP + CoA + octanoate → PPi + H+ + AMP + Octanoyl-CoA  (cytosol)

31. fatty-acid--CoA ligase (octadecynoate) (rxn09447_c0), EC 6.2.1.3
   ATP + CoA + octadecynoate → PPi + AMP + Octadecynoyl-CoA  (cytosol)

32. fatty-acid--CoA ligase (Iso-C16:1) (rxn10019_c0), EC 6.2.1.3
   ATP + CoA + Fatty acid (Iso-C16:1) ⇌ PPi + H+ + AMP + Iso-C16:1 CoA  (cytosol)

33. fatty-acid--CoA ligase (anteiso-C17:1) (rxn10020_c0), EC 6.2.1.3
   ATP + CoA + Fatty acid (Anteiso-C17:1) ⇌ PPi + H+ + AMP + Anteiso-C17:1 CoA  (cytosol)

34. fatty-acid--CoA ligase (Iso-C17:1) (rxn10021_c0), EC 6.2.1.3
   ATP + CoA + Fatty acid (Iso-C17:1) ⇌ PPi + H+ + AMP + Iso-C17:1 CoA  (cytosol)

35. fatty-acid--CoA ligase (Iso-C14:0) (rxn10404_c0), EC 6.2.1.3
   ATP + CoA + fa1 → PPi + AMP + Iso-C14:0 CoA  (cytosol)

36. fatty-acid--CoA ligase (anteiso-C15:0) (rxn10405_c0), EC 6.2.1.3
   ATP + CoA + fa4 → PPi + AMP + Anteiso-C15:0 CoA  (cytosol)

37. fatty-acid--CoA ligase (Iso-C15:0) (rxn10406_c0), EC 6.2.1.3
   ATP + CoA + fa3 → PPi + AMP + Iso-C15:0 CoA  (cytosol)

38. fatty-acid--CoA ligase (Iso-C16:0) (rxn10407_c0), EC 6.2.1.3
   ATP + CoA + fa6 → PPi + AMP + Iso-C16:0 CoA  (cytosol)

39. fatty-acid--CoA ligase (Iso-C17:0) (rxn10409_c0), EC 6.2.1.3
   ATP + CoA + fa11 → PPi + AMP + Iso-C17:0 CoA  (cytosol)

40. Icosanoyl-CoA hydrolase (rxn11710_c0), EC 3.1.2.2
   H2O + Icosanoyl-CoA → 2 H+ + CoA + Arachidic acid  (cytosol)

41. Oleoyl-CoA hydrolase (rxn11711_c0), EC 3.1.2.2
   H2O + Oleoyl-CoA → H+ + CoA + Oleate  (cytosol)

42. acyl coa transferase (c18:1(c9)) (rxn12282_c0), EC 6.2.1.3
   ATP + CoA + Oleate → PPi + H+ + AMP + cis-octadec-9-enoyl-coa  (cytosol)

43. Linoleoyl-CoA hydrolase (rxn11712_c0), EC 3.1.2.2
   H2O + Linoleoyl-CoA → 2 H+ + CoA + Linoleate  (cytosol)

44. rxn11713 (rxn11713_c0), EC 3.1.2.2
   H2O + alpha-Linolenoyl-CoA → 2 H+ + CoA + Linolenate  (cytosol)

45. rxn11714 (rxn11714_c0), EC 3.1.2.2
   H2O + (5Z,8Z,11Z,14Z,17Z)-Icosapentaenoyl-CoA → 2 H+ + CoA + Eicosapentaenoic acid  (cytosol)

46. rxn11715 (rxn11715_c0), EC 3.1.2.2
   H2O + (4Z,7Z,10Z,13Z,16Z,19Z)-Docosahexaenoyl-CoA → 2 H+ + CoA + Docosahexaenoic acid  (cytosol)

47. rxn11716 (rxn11716_c0), EC 3.1.2.2
   H2O + gamma-Linolenoyl-CoA → 2 H+ + CoA + Gamolenic acid  (cytosol)

48. rxn11717 (rxn11717_c0), EC 3.1.2.2
   H2O + 8,11,14-Icosatrienoyl-CoA → 2 H+ + CoA + 8,11,14-Icosatrienoate  (cytosol)

49. rxn11718 (rxn11718_c0), EC 3.1.2.2
   H2O + Arachidonyl-CoA → 2 H+ + CoA + Arachidonate  (cytosol)